KBase model GCF_002214645.1: Reactions with no subsystem (part 1 of 2)
Organism: Diaphorobacter nitroreducens
236 reactions and 204 genes.

reaction | equation | compartment | EC | gene rule | PMID
rxn05250_c0: FACOAL160(ISO) | ATP + CoA + fa6 → PPi + AMP + fa6coa | cytosol | 6.2.1.3 | BA022_RS09140 and BA022_RS14660 and BA022_RS05035 and BA022_RS10045 and BA022_RS14690 and BA022_RS14545 and BA022_RS06500 and BA022_RS09125 and BA022_RS09130 and BA022_RS12935 and BA022_RS11830 and BA022_RS16430 and BA022_RS12585 | -
rxn10219_c0: isohexadecanoyl-1-acylglycerol-3-phosphate O-acyltransferase | fa6coa + 1-isohexadecanoyl-sn-glycerol 3-phosphate → CoA + H+ + 1,2-diisohexadecanoyl-sn-glycerol 3-phosphate | cytosol | 2.3.1.51 | BA022_RS18265 | -
rxn10225_c0: isohexadecanoyl-phosphatidate cytidylyltransferase | CTP + 1,2-diisohexadecanoyl-sn-glycerol 3-phosphate ⇌ PPi + H+ + CDP-1,2-diisohexadecanoylglycerol | cytosol | 2.7.7.41 | BA022_RS07845 | -
rxn10231_c0: isohexadecanoyl-CDPdiacylglycerol-serine O-phosphatidyltransferase | L-Serine + CDP-1,2-diisohexadecanoylglycerol → CMP + 2 H+ + Diisohexadecanoylphosphatidylserine | cytosol | 2.7.8.8 | pssA [BA022_RS14845] and pssA [BA022_RS03575] | -
rxn10237_c0: isohexadecanoyl-phosphatidylserine decarboxylase | 2 H+ + Diisohexadecanoylphosphatidylserine ⇌ CO2 + Diisohexadecanoylphosphatidylethanolamine | cytosol | 4.1.1.65 | asd [BA022_RS03105] | -
rxn10264_c0: isohexadecanoyl-CDPdiacylglycerol:sn-glycerol-3-phosphate 3-phosphatidyltransferase | Glycerol-3-phosphate + CDP-1,2-diisohexadecanoylglycerol ⇌ CMP + Diisohexadecanoylphosphatidylglycerophosphate | cytosol | 2.7.8.5 | pgsA [BA022_RS08045] | -
rxn10270_c0: isohexadecanoyl-Phosphatidylglycerophosphate phosphohydrolase | H2O + Diisohexadecanoylphosphatidylglycerophosphate → Phosphate + H+ + Diisohexadecanoylphosphatidylglycerol | cytosol | 3.1.3.27 | BA022_RS13510 | -
rxn10342_c0: isohexadecanoyl-cardiolipin synthase | 2 Diisohexadecanoylphosphatidylglycerol ⇌ Glycerol + Isohexadecanoylcardiolipin (B. subtilis) | cytosol | - | clsB [BA022_RS10945] and BA022_RS01070 and BA022_RS18290 and clsB [BA022_RS17745] | -
rxn10336_c0: stearoyl-cardiolipin synthase | 2 Phosphatidylglycerol dioctadecanoyl ⇌ Glycerol + Stearoylcardiolipin (B. subtilis) | cytosol | - | BA022_RS01070 and clsB [BA022_RS10945] and BA022_RS18290 and clsB [BA022_RS17745] | -
rxn10337_c0: isoheptadecanoyl-cardiolipin synthase | 2 Diisoheptadecanoylphosphatidylglycerol ⇌ Glycerol + Isoheptadecanoylcardiolipin (B. subtilis) | cytosol | - | BA022_RS01070 and BA022_RS18290 and clsB [BA022_RS10945] and clsB [BA022_RS17745] | -
rxn10338_c0: anteisoheptadecanoyl-cardiolipin synthase | 2 Dianteisoheptadecanoylphosphatidylglycerol ⇌ Glycerol + Anteisoheptadecanoylcardiolipin (B. subtilis) | cytosol | - | BA022_RS01070 and clsB [BA022_RS10945] and BA022_RS18290 and clsB [BA022_RS17745] | -
rxn10335_c0: myristoyl-cardiolipin synthase | 2 Phosphatidylglycerol ditetradecanoyl ⇌ Glycerol + Myristoylcardiolipin (B. subtilis) | cytosol | - | BA022_RS01070 and BA022_RS18290 and clsB [BA022_RS10945] and clsB [BA022_RS17745] | -
rxn10340_c0: isopentadecanoyl-cardiolipin synthase | 2 Diisopentadecanoylphosphatidylglycerol ⇌ Glycerol + Isopentadecanoylcardiolipin (B. subtilis) | cytosol | - | BA022_RS01070 and BA022_RS18290 and clsB [BA022_RS10945] and clsB [BA022_RS17745] | -
rxn10334_c0: palmitoyl-cardiolipin synthase | 2 Phosphatidylglycerol dihexadecanoyl ⇌ Glycerol + Palmitoylcardiolipin (B. subtilis) | cytosol | - | clsB [BA022_RS10945] and BA022_RS01070 and BA022_RS18290 and clsB [BA022_RS17745] | -
rxn10339_c0: isotetradecanoyl-cardiolipin synthase | 2 Diisotetradecanoylphosphatidylglycerol ⇌ Glycerol + Isotetradecanoylcardiolipin (B. subtilis) | cytosol | - | clsB [BA022_RS10945] and BA022_RS01070 and BA022_RS18290 and clsB [BA022_RS17745] | -
rxn10341_c0: anteisopentadecanoyl-cardiolipin synthase | 2 Dianteisopentadecanoylphosphatidylglycerol ⇌ Glycerol + Anteisopentadecanoylcardiolipin (B. subtilis) | cytosol | - | clsB [BA022_RS10945] and BA022_RS01070 and BA022_RS18290 and clsB [BA022_RS17745] | -
bio1_biomass: GramNegativeBiomass auto biomass | 35.5403 H2O + 40.1102 ATP + 0.00309647 NAD + 0.00309647 NADP + 0.00309647 CoA + 0.00309647 FAD + 0.00309647 Pyridoxal phosphate + 0.00309647 S-Adenosyl-L-methionine + 0.219088 L-Glutamate + 0.00309647 Heme + 0.00309647 Mn2+ + 0.50987 Glycine + 0.00309647 Zn2+ + 0.427934 L-Alanine + 0.135407 GTP + 0.285438 L-Lysine + 0.200831 L-Aspartate + 0.00309647 GSH + 0.00309647 Sulfate + 0.246697 L-Arginine + 0.0841036 CTP + 0.219088 L-Glutamine + 0.179456 L-Serine + 0.00309647 TPP + 0.00309647 Cu2+ + 0.127801 L-Methionine + 0.0908319 UTP + 0.00309647 Ca2+ + 0.0472019 L-Tryptophan + 0.154519 L-Phenylalanine + 0.120677 L-Tyrosine + 0.0761465 L-Cysteine + 0.00309647 Tetrahydrofolate + 0.00309647 Cl- + 0.375389 L-Leucine + 0.0106679 dATP + 0.00309647 Putrescine + 0.0792636 L-Histidine + 0.184355 L-Proline + 0.200831 L-Asparagine + 0.00309647 Co2+ + 0.352233 L-Valine + 0.211073 L-Threonine + 0.00309647 Calomide + 0.00309647 10-Formyltetrahydrofolate + 0.00309647 K+ + 0.00309647 Riboflavin + 0.0213679 dGTP + 0.00309647 Mg + 0.00309647 Spermidine + 0.241799 L-Isoleucine + 0.00309647 5-Methyltetrahydrofolate + 0.0213679 dCTP + 0.0106679 TTP + 0.00309647 Siroheme + 0.0250106 Bactoprenyl diphosphate + 0.00309647 Fe2+ + 0.00309647 fe3 + 0.00309647 ACP + 0.00309647 2-Demethylmenaquinone 8 + 0.0250106 core oligosaccharide lipid A + 0.00309647 Menaquinone 8 + 0.010648 phosphatidylethanolamine dioctadecanoyl + 0.010648 Phosphatidylglycerol dioctadecanoyl + 0.00309647 Ubiquinone-8 + 0.0250106 Peptidoglycan polymer (n subunits) + 0.010648 Diisoheptadecanoylphosphatidylethanolamine + 0.010648 Dianteisoheptadecanoylphosphatidylethanolamine + 0.010648 Diisoheptadecanoylphosphatidylglycerol + 0.010648 Dianteisoheptadecanoylphosphatidylglycerol + 0.010648 Stearoylcardiolipin (B. subtilis) + 0.010648 Isoheptadecanoylcardiolipin (B. subtilis) + 0.010648 Anteisoheptadecanoylcardiolipin (B. subtilis) + Protein biosynthesis + DNA replication + RNA transcription → 40 ADP + 39.9969 Phosphate + 0.48459 PPi + 40 H+ + 0.00309647 Dimethylbenzimidazole + 0.00309647 Cobinamide + Biomass + 0.00309647 apo-ACP + 0.0250106 Peptidoglycan polymer (n-1 subunits) | cytosol | - | - | -
rxn10195_c0: Teichoic acid (glucose substituted) export | Prenol-45n teichoic acid-glucose substituted + Peptidoglycan polymer (n-1 subunits) ⇌ H+ + Undecaprenylphosphate + glycerol teichoic acid (n=45), linked, glucose substituted | cytosol | 3.6.3.40 | BA022_RS12455 | -
rxn10194_c0: Teichoic acid (unsubstituted) export | Prenol-45n teichoic acid + Peptidoglycan polymer (n-1 subunits) ⇌ H+ + Undecaprenylphosphate + glycerol teichoic acid (n=45), linked, unsubstituted | cytosol | 3.6.3.40 | BA022_RS12455 | -
rxn10196_c0: Teichoic acid (D-alanine substituted) export | Prenol-45n teichoic acid-alanine substituted + Peptidoglycan polymer (n-1 subunits) ⇌ H+ + Undecaprenylphosphate + glycerol teichoic acid (n=45), linked, D-ala substituted | cytosol | 3.6.3.40 | BA022_RS12455 | -
rxn10199_c0: Peptidoglycan subunit synthesis | Undecaprenyl-diphospho-N-acetylmuramoyl--N-acetylglucosamine-L-ala-D-glu-meso-2-6-diaminopimeloyl-D-ala-D-ala + Peptidoglycan polymer (n-1 subunits) ⇌ Bactoprenyl diphosphate + Peptidoglycan polymer (n subunits) | cytosol | - | pbpC [BA022_RS00485] and BA022_RS11510 and BA022_RS05885 | -
rxn10258_c0: isohexadecanoyl-Diacylglycerol kinase | ATP + 1,2-Diisohexadecanoyl-sn-glycerol ⇌ ADP + 1,2-diisohexadecanoyl-sn-glycerol 3-phosphate | cytosol | 2.7.1.107 | BA022_RS03535 | -
rxn10210_c0: isohexadecanoyl-glycerol-3-phosphate O-acyltransferase | Glycerol-3-phosphate + fa6coa → CoA + 1-isohexadecanoyl-sn-glycerol 3-phosphate | cytosol | 2.3.1.15 | plsY [BA022_RS02525] and plsX [BA022_RS00580] | -
rxn05456_c0: 14-methyl-pentadecanoyl-ACP:[acyl-carrier-protein] transferase | CoA + 2 H+ + 14-methyl-pentadecanoyl-ACP ⇌ fa6coa + ACP | cytosol | 2.3.1.0 | fabD [BA022_RS00590] and BA022_RS09135 | -
rxn05457_c0: [Acyl-carrier-protein] acetyltransferase | CoA + Myristoyl-ACP ⇌ Myristoyl-CoA + ACP | cytosol | - | fabD [BA022_RS00590] and BA022_RS09135 | -
rxn10203_c0: myristoyl-glycerol-3-phosphate O-acyltransferase | Glycerol-3-phosphate + Myristoyl-CoA → CoA + 1-tetradecanoyl-sn-glycerol 3-phosphate | cytosol | 2.3.1.15 | plsY [BA022_RS02525] and plsX [BA022_RS00580] | -
rxn10212_c0: myristoyl-1-acylglycerol-3-phosphate O-acyltransferase | H+ + Myristoyl-CoA + 1-tetradecanoyl-sn-glycerol 3-phosphate → CoA + 1,2-ditetradecanoyl-sn-glycerol 3-phosphate | cytosol | 2.3.1.51 | BA022_RS18265 | -
rxn05459_c0: stearyl-ACP:[acyl-carrier-protein] transferase | CoA + H+ + Octodecanoyl-ACP ⇌ strcoa + ACP | cytosol | 2.3.1.3 | fabD [BA022_RS00590] and BA022_RS09135 | -
rxn10213_c0: stearoyl-1-acylglycerol-3-phosphate O-acyltransferase | H+ + strcoa + 1-octadecanoyl-sn-glycerol 3-phosphate → CoA + 1,2-dioctadecanoyl-sn-glycerol 3-phosphate | cytosol | 2.3.1.51 | BA022_RS18265 | -
rxn05453_c0: 13-methyl-tetra-decanoyl-ACP:[acyl-carrier-protein] transferase | CoA + 2 H+ + 13-methyl-tetra-decanoyl-ACP ⇌ fa3coa + ACP | cytosol | 2.3.1.0 | fabD [BA022_RS00590] and BA022_RS09135 | -
rxn10208_c0: isopentadecanoyl-glycerol-3-phosphate O-acyltransferase | Glycerol-3-phosphate + fa3coa → CoA + 1-isopentadecanoyl-sn-glycerol 3-phosphate | cytosol | 2.3.1.15 | plsY [BA022_RS02525] and plsX [BA022_RS00580] | -
rxn10217_c0: isopentadecanoyl-1-acylglycerol-3-phosphate O-acyltransferase | fa3coa + 1-isopentadecanoyl-sn-glycerol 3-phosphate → CoA + H+ + 1,2-diisopentadecanoyl-sn-glycerol 3-phosphate | cytosol | 2.3.1.51 | BA022_RS18265 | -
rxn10256_c0: isopentadecanoyl-Diacylglycerol kinase | ATP + 1,2-Diisopentadecanoyl-sn-glycerol ⇌ ADP + 1,2-diisopentadecanoyl-sn-glycerol 3-phosphate | cytosol | 2.7.1.107 | BA022_RS03535 | -
rxn10223_c0: isopentadecanoyl-phosphatidate cytidylyltransferase | CTP + 1,2-diisopentadecanoyl-sn-glycerol 3-phosphate ⇌ PPi + H+ + CDP-1,2-diisopentadecanoylglycerol | cytosol | 2.7.7.41 | BA022_RS07845 | -
rxn10262_c0: isopentadecanoyl-CDPdiacylglycerol:sn-glycerol-3-phosphate 3-phosphatidyltransferase | Glycerol-3-phosphate + CDP-1,2-diisopentadecanoylglycerol ⇌ CMP + Diisopentadecanoylphosphatidylglycerophosphate | cytosol | 2.7.8.5 | pgsA [BA022_RS08045] | -
rxn10268_c0: isopentadecanoyl-Phosphatidylglycerophosphate phosphohydrolase | H2O + Diisopentadecanoylphosphatidylglycerophosphate → Phosphate + H+ + Diisopentadecanoylphosphatidylglycerol | cytosol | 3.1.3.27 | BA022_RS13510 | -
rxn10229_c0: isopentadecanoyl-CDPdiacylglycerol-serine O-phosphatidyltransferase | L-Serine + CDP-1,2-diisopentadecanoylglycerol → CMP + 2 H+ + Diisopentadecanoylphosphatidylserine | cytosol | 2.7.8.8 | pssA [BA022_RS14845] and pssA [BA022_RS03575] | -
rxn10235_c0: isopentadecanoyl-phosphatidylserine decarboxylase | 2 H+ + Diisopentadecanoylphosphatidylserine ⇌ CO2 + Diisopentadecanoylphosphatidylethanolamine | cytosol | 4.1.1.65 | asd [BA022_RS03105] | -
rxn05358_c0: 2-methylbutanoyl-CoA:[acyl-carrier-protein] transferase | 2-Methylbutyryl-CoA + ACP ⇌ CoA + H+ + 2-methylbutyryl-ACP | cytosol | 2.3.1.0 | BA022_RS09135 and fabD [BA022_RS00590] | -
rxn05359_c0: 4-methyl-3-oxo-hexanoyl-ACP:malonyl-[acyl-carrier-protein] C-acyltransferase (decarboxylating) | Malonyl-acyl-carrierprotein- + 2-methylbutyryl-ACP → CO2 + ACP + 4-methyl-3-oxo-hexanoyl-ACP | cytosol | 2.3.1.0 | fabF [BA022_RS07165] and fabF [BA022_RS00605] and BA022_RS00585 | -
rxn05408_c0: 2-methylpropionyl-CoA:[acyl-carrier-protein] transferase | Isobutyryl-CoA + ACP ⇌ CoA + H+ + isobutyryl-ACP | cytosol | 2.3.1.0 | fabD [BA022_RS00590] and BA022_RS09135 | -
rxn05409_c0: 2-methylpropionyl-ACP:malonyl-[acyl-carrier-protein] C-acyltransferase (decarboxylating) | Malonyl-acyl-carrierprotein- + isobutyryl-ACP → CO2 + ACP + 4-methyl-3-oxo-pentanoyl-ACP | cytosol | 2.3.1.0 | fabF [BA022_RS07165] and fabF [BA022_RS00605] and BA022_RS00585 | -
rxn05452_c0: 14-methyl-hexa-decanoyl-ACP:[acyl-carrier-protein] transferase | CoA + 2 H+ + 14-methyl-hexa-decanoyl-ACP ⇌ fa12coa + ACP | cytosol | 2.3.1.0 | BA022_RS09135 and fabD [BA022_RS00590] | -
rxn10215_c0: anteisoheptadecanoyl-1-acylglycerol-3-phosphate O-acyltransferase | fa12coa + 1-anteisoheptadecanoyl-sn-glycerol 3-phosphate → CoA + H+ + 1,2-dianteisoheptadecanoyl-sn-glycerol 3-phosphate | cytosol | 2.3.1.51 | BA022_RS18265 | -
rxn10254_c0: anteisoheptadecanoyl-Diacylglycerol kinase | ATP + 1,2-Dianteisoheptadecanoyl-sn-glycerol ⇌ ADP + 1,2-dianteisoheptadecanoyl-sn-glycerol 3-phosphate | cytosol | 2.7.1.107 | BA022_RS03535 | -
rxn10221_c0: anteisoheptadecanoyl-phosphatidate cytidylyltransferase | CTP + 1,2-dianteisoheptadecanoyl-sn-glycerol 3-phosphate ⇌ PPi + H+ + CDP-1,2-dianteisoheptadecanoylglycerol | cytosol | 2.7.7.41 | BA022_RS07845 | -
rxn10227_c0: anteisoheptadecanoyl-CDPdiacylglycerol-serine O-phosphatidyltransferase | L-Serine + CDP-1,2-dianteisoheptadecanoylglycerol → CMP + 2 H+ + Dianteisoheptadecanoylphosphatidylserine | cytosol | 2.7.8.8 | pssA [BA022_RS14845] and pssA [BA022_RS03575] | -
rxn10233_c0: anteisoheptadecanoyl-phosphatidylserine decarboxylase | 2 H+ + Dianteisoheptadecanoylphosphatidylserine ⇌ CO2 + Dianteisoheptadecanoylphosphatidylethanolamine | cytosol | 4.1.1.65 | asd [BA022_RS03105] | -
rxn10260_c0: anteisoheptadecanoyl-CDPdiacylglycerol:sn-glycerol-3-phosphate 3-phosphatidyltransferase | Glycerol-3-phosphate + CDP-1,2-dianteisoheptadecanoylglycerol ⇌ CMP + Dianteisoheptadecanoylphosphatidylglycerophosphate | cytosol | 2.7.8.5 | pgsA [BA022_RS08045] | -
rxn10266_c0: anteisoheptadecanoyl-Phosphatidylglycerophosphate phosphohydrolase | H2O + Dianteisoheptadecanoylphosphatidylglycerophosphate → Phosphate + H+ + Dianteisoheptadecanoylphosphatidylglycerol | cytosol | 3.1.3.27 | BA022_RS13510 | -
rxn10206_c0: anteisoheptadecanoyl-glycerol-3-phosphate O-acyltransferase | Glycerol-3-phosphate + fa12coa → CoA + 1-anteisoheptadecanoyl-sn-glycerol 3-phosphate | cytosol | 2.3.1.15 | plsY [BA022_RS02525] and plsX [BA022_RS00580] | -
rxn05451_c0: 12-methyl-tetra-decanoyl-ACP:[acyl-carrier-protein] transferase | CoA + 2 H+ + 12-methyl-tetra-decanoyl-ACP ⇌ fa4coa + ACP | cytosol | 2.3.1.0 | BA022_RS09135 and fabD [BA022_RS00590] | -
rxn10209_c0: anteisopentadecanoyl-glycerol-3-phosphate O-acyltransferase | Glycerol-3-phosphate + fa4coa → CoA + 1-anteisopentadecanoyl-sn-glycerol 3-phosphate | cytosol | 2.3.1.15 | plsY [BA022_RS02525] and plsX [BA022_RS00580] | -
rxn10218_c0: anteisopentadecanoyl-1-acylglycerol-3-phosphate O-acyltransferase | fa4coa + 1-anteisopentadecanoyl-sn-glycerol 3-phosphate → CoA + H+ + 1,2-dianteisopentadecanoyl-sn-glycerol 3-phosphate | cytosol | 2.3.1.51 | BA022_RS18265 | -
rxn10224_c0: anteisopentadecanoyl-phosphatidate cytidylyltransferase | CTP + 1,2-dianteisopentadecanoyl-sn-glycerol 3-phosphate ⇌ PPi + H+ + CDP-1,2-dianteisopentadecanoylglycerol | cytosol | 2.7.7.41 | BA022_RS07845 | -
rxn10230_c0: anteisopentadecanoyl-CDPdiacylglycerol-serine O-phosphatidyltransferase | L-Serine + CDP-1,2-dianteisopentadecanoylglycerol → CMP + 2 H+ + Dianteisopentadecanoylphosphatidylserine | cytosol | 2.7.8.8 | pssA [BA022_RS14845] and pssA [BA022_RS03575] | -
rxn10236_c0: anteisopentadecanoyl-phosphatidylserine decarboxylase | 2 H+ + Dianteisopentadecanoylphosphatidylserine ⇌ CO2 + Dianteisopentadecanoylphosphatidylethanolamine | cytosol | 4.1.1.65 | asd [BA022_RS03105] | -
rxn10263_c0: anteisopentadecanoyl-CDPdiacylglycerol:sn-glycerol-3-phosphate 3-phosphatidyltransferase | Glycerol-3-phosphate + CDP-1,2-dianteisopentadecanoylglycerol ⇌ CMP + Dianteisopentadecanoylphosphatidylglycerophosphate | cytosol | 2.7.8.5 | pgsA [BA022_RS08045] | -
rxn10269_c0: anteisopentadecanoyl-Phosphatidylglycerophosphate phosphohydrolase | H2O + Dianteisopentadecanoylphosphatidylglycerophosphate → Phosphate + H+ + Dianteisopentadecanoylphosphatidylglycerol | cytosol | 3.1.3.27 | BA022_RS13510 | -
rxn10257_c0: anteisopentadecanoyl-Diacylglycerol kinase | ATP + 1,2-Dianteisopentadecanoyl-sn-glycerol ⇌ ADP + 1,2-dianteisopentadecanoyl-sn-glycerol 3-phosphate | cytosol | 2.7.1.107 | BA022_RS03535 | -
rxn05455_c0: 12-methyl-tridecanoyl-ACP:[acyl-carrier-protein] transferase | CoA + 2 H+ + 12-methyl-tridecanoyl-ACP ⇌ fa1coa + ACP | cytosol | 2.3.1.0 | BA022_RS09135 and fabD [BA022_RS00590] | -
rxn10216_c0: isotetradecanoyl-1-acylglycerol-3-phosphate O-acyltransferase | fa1coa + 1-isotetradecanoyl-sn-glycerol 3-phosphate → CoA + H+ + 1,2-diisotetradecanoyl-sn-glycerol 3-phosphate | cytosol | 2.3.1.51 | BA022_RS18265 | -
rxn10222_c0: isotetradecanoyl-phosphatidate cytidylyltransferase | CTP + 1,2-diisotetradecanoyl-sn-glycerol 3-phosphate ⇌ PPi + H+ + CDP-1,2-diisotetradecanoylglycerol | cytosol | 2.7.7.41 | BA022_RS07845 | -
rxn10228_c0: isotetradecanoyl-CDPdiacylglycerol-serine O-phosphatidyltransferase | L-Serine + CDP-1,2-diisotetradecanoylglycerol → CMP + 2 H+ + Diisotetradecanoylphosphatidylserine | cytosol | 2.7.8.8 | pssA [BA022_RS14845] and pssA [BA022_RS03575] | -
rxn10234_c0: isotetradecanoyl-phosphatidylserine decarboxylase | 2 H+ + Diisotetradecanoylphosphatidylserine ⇌ CO2 + Diisotetradecanoylphosphatidylethanolamine | cytosol | 4.1.1.65 | asd [BA022_RS03105] | -
rxn10261_c0: isotetradecanoyl-CDPdiacylglycerol:sn-glycerol-3-phosphate 3-phosphatidyltransferase | Glycerol-3-phosphate + CDP-1,2-diisotetradecanoylglycerol ⇌ CMP + Diisotetradecanoylphosphatidylglycerophosphate | cytosol | 2.7.8.5 | pgsA [BA022_RS08045] | -
rxn10267_c0: isotetradecanoyl-Phosphatidylglycerophosphate phosphohydrolase | H2O + Diisotetradecanoylphosphatidylglycerophosphate → Phosphate + H+ + Diisotetradecanoylphosphatidylglycerol | cytosol | 3.1.3.27 | BA022_RS13510 | -
rxn10255_c0: isotetradecanoyl-Diacylglycerol kinase | ATP + 1,2-Diisotetradecanoyl-sn-glycerol ⇌ ADP + 1,2-diisotetradecanoyl-sn-glycerol 3-phosphate | cytosol | 2.7.1.107 | BA022_RS03535 | -
rxn10207_c0: isotetradecanoyl-glycerol-3-phosphate O-acyltransferase | Glycerol-3-phosphate + fa1coa → CoA + 1-isotetradecanoyl-sn-glycerol 3-phosphate | cytosol | 2.3.1.15 | plsY [BA022_RS02525] and plsX [BA022_RS00580] | -
rxn05454_c0: 15-methyl-hexa-decanoyl-ACP:[acyl-carrier-protein] transferase | CoA + 2 H+ + 15-methyl-hexa-decanoyl-ACP ⇌ fa11coa + ACP | cytosol | 2.3.1.0 | BA022_RS09135 and fabD [BA022_RS00590] | -
rxn10205_c0: isoheptadecanoyl-glycerol-3-phosphate O-acyltransferase | Glycerol-3-phosphate + fa11coa → CoA + 1-isoheptadecanoyl-sn-glycerol 3-phosphate | cytosol | 2.3.1.15 | plsY [BA022_RS02525] and plsX [BA022_RS00580] | -
rxn10214_c0: isoheptadecanoyl-1-acylglycerol-3-phosphate O-acyltransferase | fa11coa + 1-isoheptadecanoyl-sn-glycerol 3-phosphate → CoA + H+ + 1,2-diisoheptadecanoyl-sn-glycerol 3-phosphate | cytosol | 2.3.1.51 | BA022_RS18265 | -
rxn10253_c0: isoheptadecanoyl-Diacylglycerol kinase | ATP + 1,2-Diisoheptadecanoyl-sn-glycerol ⇌ ADP + 1,2-diisoheptadecanoyl-sn-glycerol 3-phosphate | cytosol | 2.7.1.107 | BA022_RS03535 | -
rxn10220_c0: isoheptadecanoyl-phosphatidate cytidylyltransferase | CTP + 1,2-diisoheptadecanoyl-sn-glycerol 3-phosphate ⇌ PPi + H+ + CDP-1,2-diisoheptadecanoylglycerol | cytosol | 2.7.7.41 | BA022_RS07845 | -
rxn10226_c0: isoheptadecanoyl-CDPdiacylglycerol-serine O-phosphatidyltransferase | L-Serine + CDP-1,2-diisoheptadecanoylglycerol → CMP + 2 H+ + Diisoheptadecanoylphosphatidylserine | cytosol | 2.7.8.8 | pssA [BA022_RS14845] and pssA [BA022_RS03575] | -
rxn10232_c0: isoheptadecanoyl-phosphatidylserine decarboxylase | 2 H+ + Diisoheptadecanoylphosphatidylserine ⇌ CO2 + Diisoheptadecanoylphosphatidylethanolamine | cytosol | 4.1.1.65 | asd [BA022_RS03105] | -
rxn10259_c0: isoheptadecanoyl-CDPdiacylglycerol:sn-glycerol-3-phosphate 3-phosphatidyltransferase | Glycerol-3-phosphate + CDP-1,2-diisoheptadecanoylglycerol ⇌ CMP + Diisoheptadecanoylphosphatidylglycerophosphate | cytosol | 2.7.8.5 | pgsA [BA022_RS08045] | -
rxn10265_c0: isoheptadecanoyl-Phosphatidylglycerophosphate phosphohydrolase | H2O + Diisoheptadecanoylphosphatidylglycerophosphate → Phosphate + H+ + Diisoheptadecanoylphosphatidylglycerol | cytosol | 3.1.3.27 | BA022_RS13510 | -
rxn05383_c0: 3-methylbutanoyl-CoA:[acyl-carrier-protein] transferase | Isovaleryl-CoA + ACP ⇌ CoA + H+ + isovaleryl-ACP | cytosol | 2.3.1.0 | fabD [BA022_RS00590] and BA022_RS09135 | -
rxn05384_c0: 3-methylbutanoyl-ACP:malonyl-[acyl-carrier-protein] C-acyltransferase (decarboxylating) | Malonyl-acyl-carrierprotein- + isovaleryl-ACP → CO2 + ACP + 5-methyl-3-oxo-hexanoyl-ACP | cytosol | 2.3.1.0 | fabF [BA022_RS07165] and fabF [BA022_RS00605] and BA022_RS00585 | -
rxn05385_c0: 5-methyl-3-oxo-hexanoyl-ACP:NADP+ oxidoreductase | NADPH + H+ + 5-methyl-3-oxo-hexanoyl-ACP ⇌ NADP + 5-methyl-3-hydroxy-hexanoyl-ACP | cytosol | 1.1.1.0 | BA022_RS00850 and fabG [BA022_RS00595] and BA022_RS03910 and BA022_RS03245 and BA022_RS16060 and BA022_RS05185 | -
rxn05386_c0: 5-methyl-3-hydroxy-hexanoyl-ACP hydro-lyase | 5-methyl-3-hydroxy-hexanoyl-ACP → H2O + 5-methyl-trans-hex-2-enoyl-ACP | cytosol | 4.2.1.0 | - | -
rxn05439_c0: 5-methyl-trans-hex-2-enoyl-ACP:NAD+ oxidoreductase (A-specific) | NADH + H+ + 5-methyl-trans-hex-2-enoyl-ACP → NAD + 5-methyl-hexanoyl-ACP | cytosol | 1.3.1.0 | fabI [BA022_RS04080] | -
rxn05388_c0: 5-methyl-hexanoyl-ACP:malonyl-[acyl-carrier-protein] C-acyltransferase (decarboxylating) | Malonyl-acyl-carrierprotein- + 5-methyl-hexanoyl-ACP → CO2 + ACP + 7-methyl-3-oxo-octanoyl-ACP | cytosol | 2.3.1.0 | fabF [BA022_RS07165] and fabF [BA022_RS00605] and BA022_RS00585 | -
rxn05389_c0: 7-methyl-3-oxo-octanoyl-ACP:NADP+ oxidoreductase | NADPH + H+ + 7-methyl-3-oxo-octanoyl-ACP ⇌ NADP + 7-methyl-3-hydroxy-octanoyl-ACP | cytosol | 1.1.1.0 | BA022_RS00850 and fabG [BA022_RS00595] and BA022_RS03910 and BA022_RS03245 and BA022_RS16060 and BA022_RS05185 | -
rxn05390_c0: 7-methyl-3-hydroxy-octanoyl-ACP hydro-lyase | 7-methyl-3-hydroxy-octanoyl-ACP → H2O + 7-methyl-trans-oct-2-enoyl-ACP | cytosol | 4.2.1.0 | - | -
rxn05440_c0: 7-methyl-trans-oct-2-enoyl-ACP:NAD+ oxidoreductase (A-specific) | NADH + H+ + 7-methyl-trans-oct-2-enoyl-ACP → NAD + 7-methyl-octanoyl-ACP | cytosol | 1.3.1.0 | fabI [BA022_RS04080] | -
rxn05392_c0: 7-methyl-octanoyl-ACP:malonyl-[acyl-carrier-protein] C-acyltransferase (decarboxylating) | Malonyl-acyl-carrierprotein- + 7-methyl-octanoyl-ACP → CO2 + ACP + 9-methyl-3-oxo-decanoyl-ACP | cytosol | 2.3.1.0 | fabF [BA022_RS07165] and fabF [BA022_RS00605] and BA022_RS00585 | -
rxn05393_c0: 9-methyl-3-oxo-decanoyl-ACP:NADP+ oxidoreductase | NADPH + H+ + 9-methyl-3-oxo-decanoyl-ACP ⇌ NADP + 9-methyl-3-hydroxy-decanoyl-ACP | cytosol | 1.1.1.0 | BA022_RS00850 and fabG [BA022_RS00595] and BA022_RS16060 and BA022_RS03910 and BA022_RS03245 and BA022_RS05185 | -
rxn05394_c0: 9-methyl-3-hydroxy-decanoyl-ACP hydro-lyase | 9-methyl-3-hydroxy-decanoyl-ACP → H2O + 9-methyl-trans-dec-2-enoyl-ACP | cytosol | 4.2.1.0 | - | -
rxn05441_c0: 9-methyl-trans-dec-2-enoyl-ACP:NAD+ oxidoreductase (A-specific) | NADH + H+ + 9-methyl-trans-dec-2-enoyl-ACP → NAD + 9-methyl-decanoyl-ACP | cytosol | 1.3.1.0 | fabI [BA022_RS04080] | -
rxn05396_c0: 9-methyl-decanoyl-ACP:malonyl-[acyl-carrier-protein] C-acyltransferase (decarboxylating) | Malonyl-acyl-carrierprotein- + 9-methyl-decanoyl-ACP → CO2 + ACP + 11-methyl-3-oxo-dodecanoyl-ACP | cytosol | 2.3.1.0 | fabF [BA022_RS07165] and fabF [BA022_RS00605] and BA022_RS00585 | -
rxn05397_c0: 11-methyl-3-oxo-dodecanoyl-ACP:NADP+ oxidoreductase | NADPH + H+ + 11-methyl-3-oxo-dodecanoyl-ACP ⇌ NADP + 11-methyl-3-hydroxy-dodecanoyl-ACP | cytosol | 1.1.1.0 | BA022_RS00850 and fabG [BA022_RS00595] and BA022_RS03910 and BA022_RS03245 and BA022_RS16060 and BA022_RS05185 | -
rxn05398_c0: 11-methyl-3-hydroxy-dodecanoyl-ACP hydro-lyase | 11-methyl-3-hydroxy-dodecanoyl-ACP → H2O + 11-methyl-trans-dodec-2-enoyl-ACP | cytosol | 4.2.1.0 | - | -
rxn05442_c0: 11-methyl-trans-dodec-2-enoyl-ACP:NAD+ oxidoreductase (A-specific) | NADH + H+ + 11-methyl-trans-dodec-2-enoyl-ACP → NAD + 11-methyl-dodecanoyl-ACP | cytosol | 1.3.1.0 | fabI [BA022_RS04080] | -
rxn05400_c0: 11-methyl-dodecanoyl-ACP:malonyl-[acyl-carrier-protein] C-acyltransferase (decarboxylating) | Malonyl-acyl-carrierprotein- + 11-methyl-dodecanoyl-ACP → CO2 + ACP + 13-methyl-3-oxo-tetra-decanoyl-ACP | cytosol | 2.3.1.0 | fabF [BA022_RS07165] and fabF [BA022_RS00605] and BA022_RS00585 | -
rxn05401_c0: 13-methyl-3-oxo-tetra-decanoyl-ACP:NADP+ oxidoreductase | NADPH + H+ + 13-methyl-3-oxo-tetra-decanoyl-ACP ⇌ NADP + 13-methyl-3-hydroxy-tetra-decanoyl-ACP | cytosol | 1.1.1.0 | BA022_RS00850 and fabG [BA022_RS00595] and BA022_RS03910 and BA022_RS03245 and BA022_RS16060 and BA022_RS05185 | -
rxn05402_c0: 13-methyl-3-hydroxy-tetra-decanoyl-ACP hydro-lyase | 13-methyl-3-hydroxy-tetra-decanoyl-ACP → H2O + 13-methyl-trans-tetra-dec-2-enoyl-ACP | cytosol | 4.2.1.0 | - | -
rxn05443_c0: 13-methyl-trans-tetra-dec-2-enoyl-ACP:NAD+ oxidoreductase (A-specific) | NADH + H+ + 13-methyl-trans-tetra-dec-2-enoyl-ACP → NAD + 13-methyl-tetra-decanoyl-ACP | cytosol | 1.3.1.0 | fabI [BA022_RS04080] | -
rxn05404_c0: 13-methyl-tetra-decanoyl-ACP:malonyl-[acyl-carrier-protein] C-acyltransferase (decarboxylating) | Malonyl-acyl-carrierprotein- + 13-methyl-tetra-decanoyl-ACP → CO2 + ACP + 15-methyl-3-oxo-hexa-decanoyl-ACP | cytosol | 2.3.1.0 | fabF [BA022_RS07165] and fabF [BA022_RS00605] and BA022_RS00585 | -
rxn05405_c0: 15-methyl-3-oxo-hexa-decanoyl-ACP:NADP+ oxidoreductase | NADPH + H+ + 15-methyl-3-oxo-hexa-decanoyl-ACP ⇌ NADP + 15-methyl-3-hydroxy-hexa-decanoyl-ACP | cytosol | 1.1.1.0 | BA022_RS00850 and fabG [BA022_RS00595] and BA022_RS03910 and BA022_RS03245 and BA022_RS16060 and BA022_RS05185 | -
rxn05406_c0: 15-methyl-3-hydroxy-hexa-decanoyl-ACP hydro-lyase | 15-methyl-3-hydroxy-hexa-decanoyl-ACP → H2O + 15-methyl-trans-hexa-dec-2-enoyl-ACP | cytosol | 4.2.1.0 | - | -
rxn05444_c0: 15-methyl-trans-hexa-dec-2-enoyl-ACP:NAD+ oxidoreductase (A-specific) | NADH + H+ + 15-methyl-trans-hexa-dec-2-enoyl-ACP → NAD + 15-methyl-hexa-decanoyl-ACP | cytosol | 1.3.1.0 | fabI [BA022_RS04080] | -
rxn05410_c0: 4-methyl-3-oxo-pentanoyl-ACP:NADP+ oxidoreductase | NADPH + H+ + 4-methyl-3-oxo-pentanoyl-ACP ⇌ NADP + 4-methyl-3-hydroxy-pentanoyl-ACP | cytosol | 1.1.1.0 | BA022_RS00850 and fabG [BA022_RS00595] and BA022_RS16060 and BA022_RS03910 and BA022_RS03245 and BA022_RS05185 | -
rxn05360_c0: 4-methyl-3-oxo-hexanoyl-ACP:NADP+ oxidoreductase | NADPH + H+ + 4-methyl-3-oxo-hexanoyl-ACP ⇌ NADP + 4-methyl-3-hydroxy-hexanoyl-ACP | cytosol | 1.1.1.0 | BA022_RS00850 and fabG [BA022_RS00595] and BA022_RS03910 and BA022_RS03245 and BA022_RS16060 and BA022_RS05185 | -
rxn05361_c0: 4-methyl-3-hydroxy-hexanoyl-ACP hydro-lyase | 4-methyl-3-hydroxy-hexanoyl-ACP → H2O + 4-methyl-trans-hex-2-enoyl-ACP | cytosol | 4.2.1.0 | - | -
rxn05433_c0: 4-methyl-trans-hex-2-enoyl-ACP:NAD+ oxidoreductase (A-specific) | NADH + H+ + 4-methyl-trans-hex-2-enoyl-ACP → NAD + 4-methyl-hexanoyl-ACP | cytosol | 1.3.1.0 | fabI [BA022_RS04080] | -
rxn05363_c0: 4-methyl-hexanoyl-ACP:malonyl-[acyl-carrier-protein] C-acyltransferase (decarboxylating) | Malonyl-acyl-carrierprotein- + 4-methyl-hexanoyl-ACP → CO2 + ACP + 6-methyl-3-oxo-octanoyl-ACP | cytosol | 2.3.1.0 | fabF [BA022_RS07165] and fabF [BA022_RS00605] and BA022_RS00585 | -
rxn05364_c0: 6-methyl-3-oxo-octanoyl-ACP:NADP+ oxidoreductase | NADPH + H+ + 6-methyl-3-oxo-octanoyl-ACP ⇌ NADP + 6-methyl-3-hydroxy-octanoyl-ACP | cytosol | 1.1.1.0 | BA022_RS00850 and fabG [BA022_RS00595] and BA022_RS03910 and BA022_RS03245 and BA022_RS16060 and BA022_RS05185 | -
rxn05365_c0: 6-methyl-3-hydroxy-octanoyl-ACP hydro-lyase | 6-methyl-3-hydroxy-octanoyl-ACP → H2O + 6-methyl-trans-oct-2-enoyl-ACP | cytosol | 4.2.1.0 | - | -
rxn05434_c0: 6-methyl-trans-oct-2-enoyl-ACP:NAD+ oxidoreductase (A-specific) | NADH + H+ + 6-methyl-trans-oct-2-enoyl-ACP → NAD + 6-methyl-octanoyl-ACP | cytosol | 1.3.1.0 | fabI [BA022_RS04080] | -
rxn05367_c0: 6-methyl-octanoyl-ACP:malonyl-[acyl-carrier-protein] C-acyltransferase (decarboxylating) | Malonyl-acyl-carrierprotein- + 6-methyl-octanoyl-ACP → CO2 + ACP + 8-methyl-3-oxo-decanoyl-ACP | cytosol | 2.3.1.0 | fabF [BA022_RS07165] and fabF [BA022_RS00605] and BA022_RS00585 | -
rxn05368_c0: 8-methyl-3-oxo-decanoyl-ACP:NADP+ oxidoreductase | NADPH + H+ + 8-methyl-3-oxo-decanoyl-ACP ⇌ NADP + 8-methyl-3-hydroxy-decanoyl-ACP | cytosol | 1.1.1.0 | BA022_RS00850 and fabG [BA022_RS00595] and BA022_RS16060 and BA022_RS03910 and BA022_RS03245 and BA022_RS05185 | -
rxn05369_c0: 8-methyl-3-hydroxy-decanoyl-ACP hydro-lyase | 8-methyl-3-hydroxy-decanoyl-ACP → H2O + 8-methyl-trans-dec-2-enoyl-ACP | cytosol | 4.2.1.0 | - | -
rxn05435_c0: 8-methyl-trans-dec-2-enoyl-ACP:NAD+ oxidoreductase (A-specific) | NADH + H+ + 8-methyl-trans-dec-2-enoyl-ACP → NAD + 8-methyl-decanoyl-ACP | cytosol | 1.3.1.0 | fabI [BA022_RS04080] | -
rxn05371_c0: 8-methyl-decanoyl-ACP:malonyl-[acyl-carrier-protein] C-acyltransferase (decarboxylating) | Malonyl-acyl-carrierprotein- + 8-methyl-decanoyl-ACP → CO2 + ACP + 10-methyl-3-oxo-dodecanoyl-ACP | cytosol | 2.3.1.0 | fabF [BA022_RS07165] and fabF [BA022_RS00605] and BA022_RS00585 | -